One subsystem of Path2Models BMID000000140870, a genome-scale metabolic model of Yersinia pestis (strain D106004): 4 reactions and 1 gene.
The model assigns no subsystems; reactions are grouped by the KEGG pathway of their KEGG reaction, so a group may be only a fragment of its pathway. Arrows are two-way because the pipeline did not curate directions.

- 1-alkyl-sn-glycero-3-phosphocholine + fatty acid anion <-> 2-acyl-1-alkyl-sn-glycero-3-phosphocholine + H2O in the intracellular. Plasmanylcholine 2-acylhydrolase (EC 3.1.1.4), encoded by YPD4_3380.
- 1-alkyl-sn-glycero-3-phosphocholine + acyl-CoA <-> CoA + 2-acyl-1-alkyl-sn-glycero-3-phosphocholine in the intracellular. Acyl-CoA:1-alkyl-sn-glycero-3-phosphocholine O-acyltransferase (EC 2.3.1.23, 2.3.1.63), encoded by YPD4_3380.
- 1-(alk-1-enyl)-sn-glycero-3-phosphoethanolamine + fatty acid anion <-> 1-(alk-1-enyl)-2-acyl-sn-glycero-3-phosphoethanolamine + H2O in the intracellular. Plasmenylethanolamine 2-acylhydrolase (EC 3.1.1.4), encoded by YPD4_3380.
- CoA + 1-(alk-1-enyl)-2-acyl-sn-glycero-3-phosphoethanolamine <-> acyl-CoA + 1-(alk-1-enyl)-sn-glycero-3-phosphoethanolamine in the intracellular. Acyl-CoA:1-alkenylglycerophosphoethanolamine O-acyltransferase (EC 2.3.1.121), encoded by YPD4_3380.

Subsystem: Ether lipid metabolism